# De Novo Triacylglycerol Biosynthesis TG(18:1(9Z)/20:3(5Z,8Z,11Z)/18:2(9Z,12Z)) (SMP0022320, PW023195)

Organism: Homo sapiens
Category: Metabolite Pathway / Metabolic

## Summary
A triglyceride (TG, triacylglycerol, TAG, or triacylglyceride) is an ester derived from glycerol and three fatty acids. Triglycerides are the main constituents of body fat in humans and other animals, as well as vegetable fat. They are also present in the blood to enable the bidirectional transference of adipose fat and blood glucose from the liver, and are a major component of human skin oils. (Wikipedia) De novo biosynthesis of triglycerides is also known as the phosphatidic acid pathway, and it is mainly associated with the liver and adipose tissue. All membrane-localized enzymes are coloured dark green in the image. First, dihydroxyacetone phosphate (or glycerone phosphate) from glycolysis is used by the cytosolic enzyme glycerol-3-phosphate dehydrogenase [NAD(+)] to synthesize sn-glycerol 3-phosphate. Second, the mitochondrial outer membrane enzyme glycerol-3-phosphate acyltransferase esterifies an acyl-group to the sn-1 position of sn-glycerol 3-phosphate to form 1-acyl-sn-glycerol 3-phosphate (lysophosphatidic acid or LPA). The next three steps are localized to the endoplasmic reticulum membrane. The enzyme 1-acyl-sn-glycerol-3-phosphate acyltransferase converts LPA into phosphatidic acid (1,2-diacyl-sn-glycerol 3-phosphate) by esterifying an acyl-group to the sn-2 position of the glycerol backbone. Next, magnesium-dependent phosphatidate phosphatase catalyzes the conversion of phosphatidic acid into diacylglycerol. Last, the enzyme diacylglycerol O-acyltransferase synthesizes triacylglycerol from diacylglycerol and a fatty acyl-CoA.

## Proteins
Glycerol-3-phosphate acyltransferase 1, mitochondrial (GPAM, Q9HCL2); Glycerol-3-phosphate dehydrogenase [NAD(+)], cytoplasmic (GPD1, P21695); 1-acyl-sn-glycerol-3-phosphate acyltransferase alpha (AGPAT1, Q99943); Diacylglycerol O-acyltransferase 1 (DGAT1, O75907); Phosphatidate phosphatase LPIN1 (LPIN1, Q14693)

## Metabolites
Coenzyme A; DG(18:1(9Z)/20:3(5Z,8Z,11Z)/0:0); Dihydroxyacetone phosphate; Glycerol 3-phosphate; Hydrogen Ion; LPA(18:1(9Z)/0:0); Linoleoyl-CoA; Meadoyl-CoA; NAD; NADH; Oleoyl-CoA; PA(18:1(9Z)/20:3(5Z,8Z,11Z)); Phosphate; TG(18:1(9Z)/20:3(5Z,8Z,11Z)/18:2(9Z,12Z)); Water

## Steps
1. NADH + Dihydroxyacetone phosphate + Hydrogen Ion => NAD + Glycerol 3-phosphate; enzyme: Glycerol-3-phosphate dehydrogenase [NAD(+)], cytoplasmic (GPD1)
2. Oleoyl-CoA + Glycerol 3-phosphate => Coenzyme A + LPA(18:1(9Z)/0:0); enzyme: Glycerol-3-phosphate acyltransferase 1, mitochondrial (GPAM)
3. LPA(18:1(9Z)/0:0) + Meadoyl-CoA => Coenzyme A + PA(18:1(9Z)/20:3(5Z,8Z,11Z)); enzyme: 1-acyl-sn-glycerol-3-phosphate acyltransferase alpha (AGPAT1)
4. PA(18:1(9Z)/20:3(5Z,8Z,11Z)) + Water => DG(18:1(9Z)/20:3(5Z,8Z,11Z)/0:0) + Phosphate; enzyme: Phosphatidate phosphatase LPIN1 (LPIN1)
5. Linoleoyl-CoA + DG(18:1(9Z)/20:3(5Z,8Z,11Z)/0:0) => Coenzyme A + TG(18:1(9Z)/20:3(5Z,8Z,11Z)/18:2(9Z,12Z)); enzyme: Diacylglycerol O-acyltransferase 1 (DGAT1)

## Linked pathways
Glycolysis via Dihydroxyacetone phosphate

## References
PMID 18238778, PMID 21873652, PMID 16214399, PMID 8944226, PMID 24549054, PMID 7772607, PMID 14702039, PMID 17974005